Cardiolipin Biosynthesis CL(i-14:0/i-16:0/a-13:0/i-12:0) (SMP0062979, PW063938)

Organism: Homo sapiens
Category: Disease

Summary:
Cardiolipin (CL) is an important component of the inner mitochondrial membrane where it constitutes about 20% of the total lipid composition. It is essential for the optimal function of numerous enzymes that are involved in mitochondrial energy metabolism. (Wikipedia) Cardiolipin biosynthesis occurs mainly in the mitochondria, but there also exists an alternative synthesis route for CDP-diacylglycerol that takes place in the endoplasmic reticulum. This second route may supplement this pathway. All membrane-localized enzymes are coloured dark green in the image. First, dihydroxyacetone phosphate (or glycerone phosphate) from glycolysis is used by the cytosolic enzyme glycerol-3-phosphate dehydrogenase [NAD(+)] to synthesize sn-glycerol 3-phosphate. Second, the mitochondrial outer membrane enzyme glycerol-3-phosphate acyltransferase esterifies an acyl-group to the sn-1 position of sn-glycerol 3-phosphate to form 1-acyl-sn-glycerol 3-phosphate (lysophosphatidic acid or LPA). Third, the enzyme 1-acyl-sn-glycerol-3-phosphate acyltransferase converts LPA into phosphatidic acid (PA or 1,2-diacyl-sn-glycerol 3-phosphate) by esterifying an acyl-group to the sn-2 position of the glycerol backbone. PA is then transferred to the inner mitochondrial membrane to continue cardiolipin synthesis. Fourth, magnesium-dependent phosphatidate cytidylyltransferase catalyzes the conversion of PA into CDP-diacylglycerol. Fifth, CDP-diacylglycerol--glycerol-3-phosphate 3-phosphatidyltransferase synthesizes phosphatidylglycerophosphate (PGP). Sixth, phosphatidylglycerophosphatase and protein-tyrosine phosphatase dephosphorylates PGP to form phosphatidylglycerol (PG). Last, cardiolipin synthase catalyzes the synthesis of cardiolipin by transferring a phosphatidyl group from a second CDP-diacylglycerol to PG. It requires a divalent metal cation cofactor. Newly synthesized cardiolipins undergo remodeling, a process carried out by the enzyme tafazzin. A mutated tafazzin gene disrupts this post-synthetic remodeling and causes Barth syndrome (BTHS), an X-linked human disease (PMID: 16973164). BTHS patients seem to lack acyl specificity and consequently, many potential cardiolipin species can exist (PMID: 16226238).

Proteins:
Phosphatidate cytidylyltransferase 2 (CDS2, O95674); Cardiolipin synthase (CRLS1, Q9UJA2); CDP-diacylglycerol--glycerol-3-phosphate 3-phosphatidyltransferase, mitochondrial (PGS1, Q32NB8); Glycerol-3-phosphate acyltransferase 1, mitochondrial (GPAM, Q9HCL2); Glycerol-3-phosphate dehydrogenase [NAD(+)], cytoplasmic (GPD1, P21695); Phosphatidylglycerophosphatase and protein-tyrosine phosphatase 1 (PTPMT1, Q8WUK0); 1-acyl-sn-glycerol-3-phosphate acyltransferase epsilon (AGPAT5, Q9NUQ2)

Metabolites:
CDP-DG(a-13:0/i-12:0); CDP-DG(i-14:0/i-16:0); CL(i-14:0/i-16:0/a-13:0/i-12:0); Coenzyme A; Cytidine monophosphate; Cytidine triphosphate; Dihydroxyacetone phosphate; Glycerol 3-phosphate; Hydrogen Ion; Isohexadecanoyl-CoA; Isotetradecanoyl-CoA; LPA(i-14:0/0:0); NAD; NADH; PA(i-14:0/i-16:0); PG(i-14:0/i-16:0); PGP(i-14:0/i-16:0); Phosphate; Pyrophosphate; Water

Steps:
1. NADH + Dihydroxyacetone phosphate + Hydrogen Ion => NAD + Glycerol 3-phosphate; catalysed by Glycerol-3-phosphate dehydrogenase [NAD(+)], cytoplasmic (GPD1)
2. Isotetradecanoyl-CoA + Glycerol 3-phosphate => Coenzyme A + LPA(i-14:0/0:0); catalysed by Glycerol-3-phosphate acyltransferase 1, mitochondrial (GPAM)
3. LPA(i-14:0/0:0) + Isohexadecanoyl-CoA => Coenzyme A + PA(i-14:0/i-16:0); catalysed by 1-acyl-sn-glycerol-3-phosphate acyltransferase epsilon (AGPAT5)
4. Cytidine triphosphate + PA(i-14:0/i-16:0) => CDP-DG(i-14:0/i-16:0) + Pyrophosphate; catalysed by Phosphatidate cytidylyltransferase 2 (CDS2); EC 2.7.7.41
5. CDP-DG(i-14:0/i-16:0) + Glycerol 3-phosphate => Cytidine monophosphate + PGP(i-14:0/i-16:0); catalysed by CDP-diacylglycerol--glycerol-3-phosphate 3-phosphatidyltransferase, mitochondrial (PGS1); EC 2.7.8.5
6. Water + PGP(i-14:0/i-16:0) => PG(i-14:0/i-16:0) + Phosphate; catalysed by Phosphatidylglycerophosphatase and protein-tyrosine phosphatase 1 (PTPMT1)
7. PG(i-14:0/i-16:0) + CDP-DG(a-13:0/i-12:0) => Cytidine monophosphate + CL(i-14:0/i-16:0/a-13:0/i-12:0); catalysed by Cardiolipin synthase (CRLS1)

Linked pathways:
Glycolysis via Dihydroxyacetone phosphate

References:
PMID 16678169, PMID 21173190, PMID 22409430, PMID 18238778, PMID 16460752, PMID 24549054, PMID 7772607, PMID 14702039, PMID 17974005